# Lipoic acid metabolism - Rickettsia canadensis McKiel
KEGG pathway rcm00785
Organism: Rickettsia canadensis McKiel (Prokaryotes > Bacteria > Alphaproteobacteria > Rickettsia)
Genes are placed on KEGG's reference pathway by orthology. The organism may not use every step.
Class: Metabolism > Metabolism of cofactors and vitamins

## Pyruvate oxidation, pyruvate => acetyl-CoA (module M00307, complete in this genome)
1) Pyruvate + Thiamin diphosphate => 2-(alpha-Hydroxyethyl)thiamine diphosphate. Pyruvate + Thiamin diphosphate <=> 2-(alpha-Hydroxyethyl)thiamine diphosphate + CO2 (R00014, EC 1.2.4.1). Catalysed by pyruvate dehydrogenase E1 component subunit alpha: lpxC (A1E_01500); pyruvate dehydrogenase E1 component subunit beta: A1E_01505.
2) 2-(alpha-Hydroxyethyl)thiamine diphosphate + Enzyme N6-(lipoyl)lysine <=> [Dihydrolipoyllysine-residue acetyltransferase] S-acetyldihydrolipoyllysine + Thiamin diphosphate (R03270, EC 1.2.4.1). Catalysed by pyruvate dehydrogenase E1 component subunit alpha: lpxC; pyruvate dehydrogenase E1 component subunit beta: A1E_01505.
3) [Dihydrolipoyllysine-residue acetyltransferase] S-acetyldihydrolipoyllysine => Acetyl-CoA + Enzyme N6-(dihydrolipoyl)lysine. Acetyl-CoA + Enzyme N6-(dihydrolipoyl)lysine <=> CoA + [Dihydrolipoyllysine-residue acetyltransferase] S-acetyldihydrolipoyllysine (R02569, EC 2.3.1.12). Catalysed by pyruvate dehydrogenase E2 component (dihydrolipoyllysine-residue acetyltransferase): A1E_02755.
Alternative to steps 1-3: Pyruvate => Acetyl-CoA. Pyruvate + CoA + NAD+ <=> Acetyl-CoA + CO2 + NADH + H+ (R00209, EC 1.2.1.104). Catalysed by pyruvate dehydrogenase E1 component subunit alpha: lpxC; pyruvate dehydrogenase E1 component subunit beta: A1E_01505; dihydrolipoyl dehydrogenase: A1E_02490, A1E_05125; pyruvate dehydrogenase E2 component (dihydrolipoyllysine-residue acetyltransferase): A1E_02755.
4) Enzyme N6-(dihydrolipoyl)lysine <=> Enzyme N6-(lipoyl)lysine. Enzyme N6-(dihydrolipoyl)lysine + NAD+ <=> Enzyme N6-(lipoyl)lysine + NADH + H+ (R07618, EC 1.8.1.4). Catalysed by dihydrolipoyl dehydrogenase: A1E_02490, A1E_05125.

## Lipoic acid biosynthesis, plants and bacteria, octanoyl-ACP => dihydrolipoyl-E2/H (module M00881, complete in this genome)
1) Octanoyl-[acp] => [Lipoyl-carrier protein E2]-N6-octanoyl-L-lysine. Octanoyl-[acp] + Lipoyl-carrier protein E2 <=> [Lipoyl-carrier protein E2]-N6-octanoyl-L-lysine + Acyl-carrier protein (R12427, EC 2.3.1.181). Catalysed by lipoyl(octanoyl) transferase: A1E_05610.
2) [Lipoyl-carrier protein E2]-N6-octanoyl-L-lysine => Enzyme N6-(dihydrolipoyl)lysine. [Lipoyl-carrier protein E2]-N6-octanoyl-L-lysine + [Fe-S] cluster scaffold protein carrying a [4Fe-4S]2+ cluster + 2 S-Adenosyl-L-methionine + 2 Reduced [2Fe-2S] ferredoxin + 8 H+ <=> Enzyme N6-(dihydrolipoyl)lysine + [Fe-S] cluster scaffold protein + 2 Hydrogen sulfide + 4 Fe2+ + 2 L-Methionine + 2 5'-Deoxyadenosine + 2 Oxidized [2Fe-2S] ferredoxin (R12423, EC 2.8.1.8). Catalysed by lipoyl synthase: A1E_04770.
3) From the substrate of step 1: Octanoyl-[acp] => [Glycine cleavage system H]-N6-octanoyl-L-lysine. Octanoyl-[acp] + Glycine cleavage system H <=> [Glycine cleavage system H]-N6-octanoyl-L-lysine + Acyl-carrier protein (R12428, EC 2.3.1.181). Catalysed by lipoyl(octanoyl) transferase: A1E_05610.
4) [Glycine cleavage system H]-N6-octanoyl-L-lysine => Dihydrolipoylprotein. [Glycine cleavage system H]-N6-octanoyl-L-lysine + [Fe-S] cluster scaffold protein carrying a [4Fe-4S]2+ cluster + 2 S-Adenosyl-L-methionine + 2 Reduced [2Fe-2S] ferredoxin + 8 H+ <=> Dihydrolipoylprotein + [Fe-S] cluster scaffold protein + 2 Hydrogen sulfide + 4 Fe2+ + 2 L-Methionine + 2 5'-Deoxyadenosine + 2 Oxidized [2Fe-2S] ferredoxin (R12424, EC 2.8.1.8). Catalysed by lipoyl synthase: A1E_04770.

## Further reactions
Dihydrolipoylprotein <=> Lipoylprotein. Dihydrolipoylprotein + NAD+ <=> Lipoylprotein + NADH + H+ (R03815, EC 1.8.1.4). Catalysed by dihydrolipoyl dehydrogenase: A1E_02490, A1E_05125.
2-Oxoglutarate + Thiamin diphosphate => 3-Carboxy-1-hydroxypropyl-ThPP. 2-Oxoglutarate + Thiamin diphosphate <=> 3-Carboxy-1-hydroxypropyl-ThPP + CO2 (R00621, EC 1.2.4.2). Catalysed by 2-oxoglutarate dehydrogenase E1 component: kgd (A1E_00930).
3-Carboxy-1-hydroxypropyl-ThPP + Enzyme N6-(lipoyl)lysine <=> [Dihydrolipoyllysine-residue succinyltransferase] S-succinyldihydrolipoyllysine + Thiamin diphosphate (R03316, EC 1.2.4.2). Catalysed by 2-oxoglutarate dehydrogenase E1 component: kgd.
[Dihydrolipoyllysine-residue succinyltransferase] S-glutaryldihydrolipoyllysine => Enzyme N6-(dihydrolipoyl)lysine + Glutaryl-CoA. Glutaryl-CoA + Enzyme N6-(dihydrolipoyl)lysine <=> CoA + [Dihydrolipoyllysine-residue succinyltransferase] S-glutaryldihydrolipoyllysine (R02571, EC 2.3.1.61). Catalysed by 2-oxoglutarate dehydrogenase E2 component (dihydrolipoamide succinyltransferase): A1E_00935.
[Dihydrolipoyllysine-residue succinyltransferase] S-succinyldihydrolipoyllysine => Succinyl-CoA + Enzyme N6-(dihydrolipoyl)lysine. Succinyl-CoA + Enzyme N6-(dihydrolipoyl)lysine <=> CoA + [Dihydrolipoyllysine-residue succinyltransferase] S-succinyldihydrolipoyllysine (R02570, EC 2.3.1.61). Catalysed by 2-oxoglutarate dehydrogenase E2 component (dihydrolipoamide succinyltransferase): A1E_00935.

## Compounds on the reference map, across all species
Octanoyl-[acp]; [Protein]-N6-(octanoyl)-L-lysine; Protein N6-(lipoyl)lysine; Lipoyl-AMP; Lipoyl-[acp]; (R)-Lipoate

## Modules complete in this genome
Pyruvate oxidation, pyruvate => acetyl-CoA (M00307)
Lipoic acid biosynthesis, plants and bacteria, octanoyl-ACP => dihydrolipoyl-E2/H (M00881)
